Bacillus_subtilis_subsp._subtilis_str._168_SEED_model (yw595/SEED): Citrate cycle (TCA cycle)
Organism: Bacillus subtilis subsp. subtilis str. 168
5 reactions and 7 genes.
The model file names no subsystems; reactions are grouped by the subsystem or pathway that their identifiers have in BiGG, VMH, KEGG or MetaCyc, so a group may be only a fragment of its pathway.

1. (S)-Malate hydro-lyase (rxn00799_2), EC 4.2.1.2
   L-Malate ⇌ H2O + Fumarate  (cytosol)
   Genes: peg.3310

2. (S)-malate:NAD+ oxidoreductase (rxn00248_2), EC 1.1.1.299, 1.1.1.37
   NAD + L-Malate ⇌ NADH + Oxaloacetate + H+  (cytosol)
   Genes: peg.2915

3. Citrate oxaloacetate-lyase ((pro-3S)-CH2COO- -> acetyl-CoA) (rxn00256_2), EC 2.3.3.3
   H2O + Acetyl-CoA + Oxaloacetate → CoA + H+ + Citrate  (cytosol)
   Genes: (peg.944) or (peg.2917)

4. Pyruvate:carbon-dioxide ligase (ADP-forming) (rxn00250_2), EC 6.4.1.1
   ATP + Pyruvate + H2CO3 ⇌ ADP + Phosphate + Oxaloacetate + H+  (cytosol)
   Genes: peg.1488

5. Succinate:CoA ligase (ADP-forming) (rxn00285_2), EC 6.2.1.5
   ATP + CoA + Succinate ⇌ ADP + Phosphate + Succinyl-CoA  (cytosol)
   Genes: (peg.1611) or (peg.1612)